Biosynthesis of secondary metabolites - Tetrahymena thermophila (part 2 of 2)
KEGG pathway tet01110
Organism: Tetrahymena thermophila (Eukaryotes > Protists > Alveolates > Ciliates)
Derived from the reference map by orthology, which does not show that the pathway is active here.

Further reactions:
Links D-Glyceraldehyde and D-Glycerate. D-Glyceraldehyde + NAD+ + H2O <=> D-Glycerate + NADH + H+ (R01752, EC 1.2.1.3). Catalysed by aldehyde dehydrogenase (NAD+): TTHERM_00405530, TTHERM_00530250, TTHERM_00729250; aldehyde dehydrogenase family 7 member A1: TTHERM_00678220.
Links Triacylglycerol and 1,2-Diacyl-sn-glycerol. Triacylglycerol + H2O <=> 1,2-Diacyl-sn-glycerol + Fatty acid (R02250, EC 3.1.1.3). Catalysed by triacylglycerol lipase: TTHERM_00047280; TAG lipase / steryl ester hydrolase / phospholipase A2 / LPA acyltransferase: TTHERM_00548040, TTHERM_00825330.
1,2-Diacyl-sn-glycerol <=> Phosphatidate. Phosphatidate + H2O <=> 1,2-Diacyl-sn-glycerol + Orthophosphate (R02239, EC 3.1.3.4). Catalysed by phosphatidate phosphatase LPIN: TTHERM_00189270.
Phosphatidylserine <=> Phosphatidylethanolamine. Phosphatidylserine <=> Phosphatidylethanolamine + CO2 (R02055, EC 4.1.1.65). Catalysed by phosphatidylserine decarboxylase: TTHERM_000859349, TTHERM_00859320.
Phosphatidylethanolamine <=> Phosphatidate. Phosphatidylethanolamine + H2O <=> Ethanolamine + Phosphatidate (R02051, EC 3.1.4.4). Catalysed by phospholipase D1/2: TTHERM_00048790, TTHERM_00187130, TTHERM_00327420, TTHERM_00827020.
Phosphatidate <=> CDP-diacylglycerol. CTP + Phosphatidate <=> Diphosphate + CDP-diacylglycerol (R01799, EC 2.7.7.41). Catalysed by phosphatidate cytidylyltransferase: TTHERM_00059210.
Phosphatidylcholine <=> Phosphatidate. Phosphatidylcholine + H2O <=> Phosphatidate + Choline (R01310, EC 3.1.4.4). Catalysed by phospholipase D1/2: TTHERM_00048790, TTHERM_00187130, TTHERM_00327420, TTHERM_00827020.
Phosphatidate <=> 1-Acyl-sn-glycerol 3-phosphate. Phosphatidate + CoA <=> 1-Acyl-sn-glycerol 3-phosphate + Acyl-CoA (R02241, EC 2.3.1.51). Catalysed by lysophospholipid acyltransferase: TTHERM_00599760, TTHERM_01044730; TAG lipase / steryl ester hydrolase / phospholipase A2 / LPA acyltransferase: TTHERM_00548040, TTHERM_00825330.
Phosphatidylcholine <=> 1,2-Diacyl-sn-glycerol. Phosphatidylcholine + H2O <=> 1,2-Diacyl-sn-glycerol + Choline phosphate (R01312, EC 3.1.4.3). Catalysed by phospholipase C: TTHERM_00279710, TTHERM_00417920, TTHERM_00417930, TTHERM_00417940, TTHERM_00467860, TTHERM_02563200.
1,2-Diacyl-sn-glycerol <=> Phosphatidate. ATP + 1,2-Diacyl-sn-glycerol <=> ADP + Phosphatidate (R02240, EC 2.7.1.107). Catalysed by diacylglycerol kinase (ATP): TTHERM_00522560, TTHERM_00780620, TTHERM_00881480.
Links Triacylglycerol and 1,2-Diacyl-sn-glycerol. Triacylglycerol + CoA <=> 1,2-Diacyl-sn-glycerol + Acyl-CoA (R02251, EC 2.3.1.20). Catalysed by diacylglycerol O-acyltransferase 1: TTHERM_00046260.
Phosphatidylcholine <=> (9Z,12Z,15Z)-Octadecatrienoic acid. Phosphatidylcholine + H2O <=> 1-Acyl-sn-glycero-3-phosphocholine + (9Z,12Z,15Z)-Octadecatrienoic acid (R07859, EC 3.1.1.4). Catalysed by TAG lipase / steryl ester hydrolase / phospholipase A2 / LPA acyltransferase: TTHERM_00548040, TTHERM_00825330.
Phosphatidylethanolamine <=> 1,2-Diacyl-sn-glycerol. Phosphatidylethanolamine + H2O <=> 1,2-Diacyl-sn-glycerol + Ethanolamine phosphate (R02052, EC 3.1.4.3). Catalysed by phospholipase C: TTHERM_00279710, TTHERM_00417920, TTHERM_00417930, TTHERM_00417940, TTHERM_00467860, TTHERM_02563200.
Phosphatidylethanolamine <=> 1,2-Diacyl-sn-glycerol. CDP-ethanolamine + 1,2-Diacyl-sn-glycerol <=> CMP + Phosphatidylethanolamine (R02057, EC 2.7.8.1). Catalysed by ethanolaminephosphotransferase: TTHERM_00149660, TTHERM_00293430, TTHERM_00535750, TTHERM_00656029, TTHERM_00688510.
Phosphatidylserine <=> Phosphatidylethanolamine. Phosphatidylethanolamine + L-Serine <=> Phosphatidylserine + Ethanolamine (R07376, EC 2.7.8.29). Catalysed by phosphatidylserine synthase 2: TTHERM_00046230, TTHERM_00190960.
ADP <=> ATP. ATP + NDP <=> ADP + Nucleoside triphosphate (R00331, EC 2.7.4.6). Catalysed by nucleoside-diphosphate kinase: TTHERM_000160999, TTHERM_000372529, TTHERM_00266490, TTHERM_00346410; adenylate/nucleoside-diphosphate kinase: TTHERM_00148750.
L-Ornithine <=> L-Glutamate 5-semialdehyde. L-Ornithine + 2-Oxoglutarate <=> L-Glutamate 5-semialdehyde + L-Glutamate (R00667, EC 2.6.1.13). Catalysed by ornithine--oxo-acid transaminase: TTHERM_01049320.
L-Ornithine <=> Putrescine. L-Ornithine <=> Putrescine + CO2 (R00670, EC 4.1.1.17). Catalysed by ornithine decarboxylase: TTHERM_00462900.
S-Adenosylmethioninamine + Putrescine <=> Spermidine. S-Adenosylmethioninamine + Putrescine <=> 5'-Methylthioadenosine + Spermidine (R01920, EC 2.5.1.16). Catalysed by spermidine synthase: TTHERM_00294840, TTHERM_00419690, TTHERM_00647220.
sn-Glycerol 3-phosphate <=> Glycerone phosphate. sn-Glycerol 3-phosphate + NAD+ <=> Glycerone phosphate + NADH + H+ (R00842, EC 1.1.1.8). Catalysed by glycerol-3-phosphate dehydrogenase (NAD+): TTHERM_000530149.
sn-Glycerol 3-phosphate <=> Glycerone phosphate. sn-Glycerol 3-phosphate + FAD <=> Glycerone phosphate + FADH2 (R00848, EC 1.1.5.3). Catalysed by glycerol-3-phosphate dehydrogenase: TTHERM_00426250.
sn-Glycerol 3-phosphate <=> 1-Acyl-sn-glycerol 3-phosphate. sn-Glycerol 3-phosphate + Acyl-CoA <=> 1-Acyl-sn-glycerol 3-phosphate + CoA (R00851, EC 2.3.1.15). Catalysed by glycerol-3-phosphate O-acyltransferase / dihydroxyacetone phosphate acyltransferase: TTHERM_000444859, TTHERM_00502340.
D-Ribulose 5-phosphate <=> D-Xylulose 5-phosphate (R01529, EC 5.1.3.1). Catalysed by ribulose-phosphate 3-epimerase: TTHERM_00492730.
3,4-Dihydroxy-5-polyprenylbenzoate <=> 3-Methoxy-4-hydroxy-5-polyprenylbenzoate. 3,4-Dihydroxy-5-polyprenylbenzoate + S-Adenosyl-L-methionine <=> 3-Methoxy-4-hydroxy-5-polyprenylbenzoate + S-Adenosyl-L-homocysteine (R08771, EC 2.1.1.114). Catalysed by polyprenyldihydroxybenzoate methyltransferase / 3-demethylubiquinol 3-O-methyltransferase: TTHERM_00803610.
3-Methoxy-4-hydroxy-5-polyprenylbenzoate <=> 2-Polyprenyl-6-methoxyphenol. 3-Methoxy-4-hydroxy-5-polyprenylbenzoate <=> 2-Polyprenyl-6-methoxyphenol + CO2 (R08772, EC 4.1.1.130). Catalysed by 4-hydroxy-3-methoxy-5-polyprenylbenzoate decarboxylase: TTHERM_00275760.
2-Polyprenyl-3-methyl-5-hydroxy-6-methoxy-1,4-benzoquinone <=> Ubiquinone. 2-Polyprenyl-3-methyl-5-hydroxy-6-methoxy-1,4-benzoquinone + S-Adenosyl-L-methionine <=> Ubiquinone + S-Adenosyl-L-homocysteine (R08781, EC 2.1.1.64). Catalysed by polyprenyldihydroxybenzoate methyltransferase / 3-demethylubiquinol 3-O-methyltransferase: TTHERM_00803610.
D-Fructose 6-phosphate <=> D-Fructose 1,6-bisphosphate. ATP + D-Fructose 6-phosphate <=> ADP + D-Fructose 1,6-bisphosphate (R00756, EC 2.7.1.11). Catalysed by 6-phosphofructokinase 1: TTHERM_00170320, TTHERM_00338460, TTHERM_00338470.
D-Fructose 1,6-bisphosphate <=> Glycerone phosphate + D-Glyceraldehyde 3-phosphate (R01068, EC 4.1.2.13). Catalysed by fructose-bisphosphate aldolase, class I: TTHERM_00487090.
D-Glyceraldehyde 3-phosphate <=> Glycerone phosphate (R01015, EC 5.3.1.1). Catalysed by triosephosphate isomerase (TIM): TTHERM_00185230.
D-Glyceraldehyde 3-phosphate <=> 3-Phospho-D-glyceroyl phosphate. D-Glyceraldehyde 3-phosphate + Orthophosphate + NAD+ <=> 3-Phospho-D-glyceroyl phosphate + NADH + H+ (R01061, EC 1.2.1.12). Catalysed by glyceraldehyde 3-phosphate dehydrogenase (phosphorylating): TTHERM_00551160, TTHERM_00554190.
D-Glyceraldehyde 3-phosphate + D-Fructose 6-phosphate <=> D-Erythrose 4-phosphate + D-Xylulose 5-phosphate. D-Fructose 6-phosphate + D-Glyceraldehyde 3-phosphate <=> D-Erythrose 4-phosphate + D-Xylulose 5-phosphate (R01067, EC 2.2.1.1). Catalysed by transketolase: TTHERM_00112550.
D-Glyceraldehyde 3-phosphate + Sedoheptulose 7-phosphate <=> D-Xylulose 5-phosphate + D-Ribose 5-phosphate. Sedoheptulose 7-phosphate + D-Glyceraldehyde 3-phosphate <=> D-Ribose 5-phosphate + D-Xylulose 5-phosphate (R01641, EC 2.2.1.1). Catalysed by transketolase: TTHERM_00112550.
D-Ribose 5-phosphate <=> 5-Phospho-alpha-D-ribose 1-diphosphate. ATP + D-Ribose 5-phosphate <=> AMP + 5-Phospho-alpha-D-ribose 1-diphosphate (R01049, EC 2.7.6.1). Catalysed by ribose-phosphate pyrophosphokinase: TTHERM_00522760, TTHERM_00537300.
D-Ribose 5-phosphate <=> D-Ribulose 5-phosphate (R01056, EC 5.3.1.6). Catalysed by ribose 5-phosphate isomerase B: TTHERM_000664068, TTHERM_00411870.
D-Glyceraldehyde 3-phosphate + Sedoheptulose 7-phosphate <=> D-Erythrose 4-phosphate + D-Fructose 6-phosphate. Sedoheptulose 7-phosphate + D-Glyceraldehyde 3-phosphate <=> D-Erythrose 4-phosphate + D-Fructose 6-phosphate (R08575, EC 2.2.1.2). Catalysed by transaldolase: TTHERM_00043910.
D-Fructose 6-phosphate <=> D-Fructose 1,6-bisphosphate. D-Fructose 1,6-bisphosphate + H2O <=> D-Fructose 6-phosphate + Orthophosphate (R00762, EC 3.1.3.11). Catalysed by fructose-1,6-bisphosphatase I: TTHERM_00058590, TTHERM_01035580.
2-Oxoadipate <=> Glutaryl-CoA. 2-Oxoadipate + CoA + NAD+ <=> Glutaryl-CoA + CO2 + NADH + H+ (R01933, EC 1.2.1.-). Catalysed by dihydrolipoyl dehydrogenase: TTHERM_00043870; 2-oxoglutarate dehydrogenase E2 component (dihydrolipoamide succinyltransferase): TTHERM_00105450; 2-oxoadipate dehydrogenase E1 component: TTHERM_00954380.
Glutaryl-CoA <=> Crotonoyl-CoA. Glutaryl-CoA + Electron-transferring flavoprotein <=> Crotonoyl-CoA + Reduced electron-transferring flavoprotein + CO2 (R02488, EC 1.3.8.6). Catalysed by glutaryl-CoA dehydrogenase: TTHERM_00138150.
L-2-Aminoadipate 6-semialdehyde <=> N6-(L-1,3-Dicarboxypropyl)-L-lysine. N6-(L-1,3-Dicarboxypropyl)-L-lysine + NAD+ + H2O <=> L-Glutamate + L-2-Aminoadipate 6-semialdehyde + NADH + H+ (R02313, EC 1.5.1.9). Catalysed by alpha-aminoadipic semialdehyde synthase: TTHERM_00149450.
N6-(L-1,3-Dicarboxypropyl)-L-lysine <=> L-Lysine. N6-(L-1,3-Dicarboxypropyl)-L-lysine + NADP+ + H2O <=> L-Lysine + 2-Oxoglutarate + NADPH + H+ (R00716, EC 1.5.1.8). Catalysed by alpha-aminoadipic semialdehyde synthase: TTHERM_00149450.
L-2-Aminoadipate <=> L-2-Aminoadipate 6-semialdehyde. L-2-Aminoadipate 6-semialdehyde + NAD+ + H2O <=> L-2-Aminoadipate + NADH + H+ (R03102, EC 1.2.1.31). Catalysed by aldehyde dehydrogenase family 7 member A1: TTHERM_00678220.
L-2-Aminoadipate <=> L-2-Aminoadipate 6-semialdehyde. L-2-Aminoadipate 6-semialdehyde + NADP+ + H2O <=> L-2-Aminoadipate + NADPH + H+ (R03103, EC 1.2.1.31). Catalysed by aldehyde dehydrogenase family 7 member A1: TTHERM_00678220.
Agmatine <=> N-Carbamoylputrescine. Agmatine + H2O <=> N-Carbamoylputrescine + Ammonia (R01416, EC 3.5.3.12). Catalysed by agmatine deiminase: TTHERM_00225890.
Isocitrate <=> 2-Oxoglutarate. Isocitrate + NAD+ <=> 2-Oxoglutarate + CO2 + NADH + H+ (R00709, EC 1.1.1.41). Catalysed by isocitrate dehydrogenase (NAD+): TTHERM_00344030, TTHERM_00723390.
Isocitrate <=> Oxalosuccinate. Isocitrate + NADP+ <=> Oxalosuccinate + NADPH + H+ (R01899, EC 1.1.1.42). Catalysed by isocitrate dehydrogenase: TTHERM_00196200, TTHERM_00794110.
Oxalosuccinate <=> 2-Oxoglutarate. Oxalosuccinate <=> 2-Oxoglutarate + CO2 (R00268, EC 1.1.1.42). Catalysed by isocitrate dehydrogenase: TTHERM_00196200, TTHERM_00794110.
(S)-Malate <=> Fumarate. (S)-Malate <=> Fumarate + H2O (R01082, EC 4.2.1.2). Catalysed by fumarate hydratase, class II: TTHERM_01308050.
D-Glucose 1-phosphate <=> ADP-glucose. ADP-glucose + H2O <=> AMP + D-Glucose 1-phosphate (R00951, EC 3.6.1.21). Catalysed by ADP-sugar diphosphatase: TTHERM_000421119.
D-Glucose 1-phosphate <=> alpha-D-Glucose 6-phosphate (R00959, EC 5.4.2.2). Catalysed by phosphoglucomutase: TTHERM_00577080.
alpha-D-Glucose 6-phosphate <=> beta-D-Glucose 6-phosphate (R02739, EC 5.3.1.9). Catalysed by glucose-6-phosphate isomerase: TTHERM_01108700.
alpha-D-Glucose 6-phosphate <=> beta-D-Fructose 6-phosphate (R02740, EC 5.3.1.9). Catalysed by glucose-6-phosphate isomerase: TTHERM_01108700.
alpha-D-Glucose 6-phosphate <=> D-Fructose 6-phosphate (R13199, EC 5.3.1.9). Catalysed by glucose-6-phosphate isomerase: TTHERM_01108700.
D-Glucose 1-phosphate <=> D-Glucose 6-phosphate (R08639, EC 5.4.2.2). Catalysed by phosphoglucomutase: TTHERM_00577080.
D-Glucose 6-phosphate <=> D-Glucose. ATP + D-Glucose <=> ADP + D-Glucose 6-phosphate (R00299, EC 2.7.1.2). Catalysed by glucokinase: TTHERM_00388400.
D-Glucose 6-phosphate <=> D-Fructose 6-phosphate (R00771, EC 5.3.1.9). Catalysed by glucose-6-phosphate isomerase: TTHERM_01108700.
D-Glucose 6-phosphate <=> 1D-myo-Inositol 3-phosphate (R07324, EC 5.5.1.4). Catalysed by myo-inositol-1-phosphate synthase: TTHERM_00519810.
Starch <=> D-Glucose 1-phosphate. Starch + Orthophosphate <=> Amylose + D-Glucose 1-phosphate (R02111, EC 2.4.1.1). Catalysed by glycogen phosphorylase: TTHERM_00074320, TTHERM_00534080; glycogen debranching enzyme: TTHERM_000128319.
Starch <=> Maltose + Dextrin. Starch <=> Dextrin + Maltose (R02112, EC 3.2.1.1). Catalysed by alpha-amylase: TTHERM_00312180, TTHERM_00411610.
Maltodextrin <=> Maltose. Maltodextrin + H2O <=> Maltose (R11262, EC 3.2.1.1). Catalysed by alpha-amylase: TTHERM_00312180, TTHERM_00411610.
Succinate <=> Succinyl-CoA. GTP + Succinate + CoA <=> GDP + Orthophosphate + Succinyl-CoA (R00432, EC 6.2.1.4). Catalysed by succinyl-CoA synthetase alpha subunit: TTHERM_00068140; succinyl-CoA synthetase beta subunit: TTHERM_00079540, TTHERM_00437600, TTHERM_00535260.
Succinate <=> Succinyl-CoA. ITP + Succinate + CoA <=> IDP + Orthophosphate + Succinyl-CoA (R00727, EC 6.2.1.4). Catalysed by succinyl-CoA synthetase alpha subunit: TTHERM_00068140; succinyl-CoA synthetase beta subunit: TTHERM_00079540, TTHERM_00437600, TTHERM_00535260.
Succinate <=> Fumarate. Quinone + Succinate <=> Hydroquinone + Fumarate (R02164, EC 1.3.5.1). Catalysed by succinate dehydrogenase (ubiquinone) flavoprotein subunit: TTHERM_00047080; succinate dehydrogenase (ubiquinone) iron-sulfur subunit: TTHERM_00241700.
Fe-coproporphyrin III <=> Coproporphyrin III. Fe-coproporphyrin III + 2 H+ <=> Coproporphyrin III + Fe2+ (R11329, EC 4.99.1.9). Catalysed by protoporphyrin/coproporphyrin ferrochelatase: TTHERM_00439000.
Aminofructose 6-phosphate <=> Iminoerythrose 4-phosphate. Aminofructose 6-phosphate + D-Ribose 5-phosphate <=> Iminoerythrose 4-phosphate + Sedoheptulose 7-phosphate (R06590, EC 2.2.1.1). Catalysed by transketolase: TTHERM_00112550.
AMP <=> ADP. ADP + H2O <=> AMP + Orthophosphate (R00122, EC 3.6.1.5). Catalysed by apyrase: TTHERM_00129300, TTHERM_00684480, TTHERM_01256510.
AMP <=> ADP. ATP + AMP <=> 2 ADP (R00127, EC 2.7.4.3). Catalysed by adenylate kinase: TTHERM_000569069, TTHERM_00227800, TTHERM_00455540, TTHERM_00558060, TTHERM_00727630, TTHERM_01001570; adenylate/nucleoside-diphosphate kinase: TTHERM_00148750.
AMP <=> IMP. AMP + H2O <=> IMP + Ammonia (R00181, EC 3.5.4.6). Catalysed by AMP deaminase: TTHERM_00171830.
IMP <=> Xanthosine 5'-phosphate. IMP + NAD+ + H2O <=> Xanthosine 5'-phosphate + NADH + H+ (R01130, EC 1.1.1.205). Catalysed by IMP dehydrogenase: TTHERM_00486810.
Xanthosine 5'-phosphate <=> Xanthosine. Xanthosine 5'-phosphate + H2O <=> Xanthosine + Orthophosphate (R02719, EC 3.1.3.5). Catalysed by 5'-nucleotidase: TTHERM_00077120, TTHERM_00105640, TTHERM_00149320.
L-Asparagine <=> L-Aspartate. ATP + L-Aspartate + L-Glutamine + H2O <=> AMP + Diphosphate + L-Asparagine + L-Glutamate (R00578, EC 6.3.5.4). Catalysed by asparagine synthase (glutamine-hydrolysing): TTHERM_00052420.
Ethanol <=> Acetaldehyde. Ethanol + NADP+ <=> Acetaldehyde + NADPH + H+ (R00746, EC 1.1.1.2). Catalysed by alcohol dehydrogenase (NADP+): TTHERM_00476470.
L-Leucine <=> 4-Methyl-2-oxopentanoate. L-Leucine + 2-Oxoglutarate <=> 4-Methyl-2-oxopentanoate + L-Glutamate (R01090, EC 2.6.1.42). Catalysed by branched-chain amino acid aminotransferase: TTHERM_00765280.
Butanoyl-CoA <=> Crotonoyl-CoA. Butanoyl-CoA + FAD <=> FADH2 + Crotonoyl-CoA (R01175, EC 1.3.3.6). Catalysed by acyl-CoA oxidase: TTHERM_00070980, TTHERM_00079730, TTHERM_00188450, TTHERM_00194570, TTHERM_00242260, TTHERM_00313080, TTHERM_00348060, TTHERM_00370760, TTHERM_00463290, TTHERM_00586710, TTHERM_00773160.
alpha-D-Glucose <=> beta-D-Glucose (R01602, EC 5.1.3.3). Catalysed by aldose 1-epimerase: TTHERM_00566660.
beta-D-Glucose <=> beta-D-Glucose 6-phosphate. ATP + beta-D-Glucose <=> ADP + beta-D-Glucose 6-phosphate (R01600, EC 2.7.1.2). Catalysed by glucokinase: TTHERM_00388400.
beta-D-Glucose <=> beta-D-Glucose 6-phosphate. beta-D-Glucose + ADP <=> beta-D-Glucose 6-phosphate + AMP (R09086, EC 2.7.1.147). Catalysed by ADP-dependent glucokinase: TTHERM_00058840.
Apo-[acyl-carrier protein] <=> Acyl-carrier protein. CoA + Apo-[acyl-carrier protein] <=> Adenosine 3',5'-bisphosphate + Acyl-carrier protein (R01625, EC 2.7.8.7). Catalysed by holo-[acyl-carrier protein] synthase: TTHERM_00485960.
alpha-D-Glucose <=> alpha-D-Glucose 6-phosphate. ATP + alpha-D-Glucose <=> ADP + alpha-D-Glucose 6-phosphate (R01786, EC 2.7.1.2). Catalysed by glucokinase: TTHERM_00388400.
2-Hexaprenyl-3-methyl-5-hydroxy-6-methoxy-1,4-benzoquinone <=> Ubiquinone-6. 2-Hexaprenyl-3-methyl-5-hydroxy-6-methoxy-1,4-benzoquinone + S-Adenosyl-L-methionine <=> Ubiquinone-6 + S-Adenosyl-L-homocysteine (R02175, EC 2.1.1.64). Catalysed by polyprenyldihydroxybenzoate methyltransferase / 3-demethylubiquinol 3-O-methyltransferase: TTHERM_00803610.
Long-chain acyl-CoA <=> Long-chain fatty acid. Long-chain acyl-CoA + H2O <=> Long-chain fatty acid + CoA (R09450, EC 3.1.2.2). Catalysed by acyl-coenzyme A thioesterase THEM4: TTHERM_00310740.
Long-chain acyl-CoA <=> Long-chain alcohol. Long-chain acyl-CoA + 2 NADPH + 2 H+ <=> Long-chain alcohol + 2 NADP+ + CoA (R10104, EC 1.2.1.84). Catalysed by alcohol-forming fatty acyl-CoA reductase: TTHERM_00221020.
(S)-3-Hydroxybutanoyl-CoA <=> Crotonoyl-CoA. (S)-3-Hydroxybutanoyl-CoA <=> Crotonoyl-CoA + H2O (R03026, EC 4.2.1.17). Catalysed by enoyl-CoA hydratase: TTHERM_00055990.
Links (S)-2-Methylbutanoyl-CoA and CoA. (S)-2-Methylbutanoyl-CoA + Enzyme N6-(dihydrolipoyl)lysine <=> CoA + [Dihydrolipoyllysine-residue (2-methylpropanoyl)transferase] S-(2-methylbutanoyl)dihydrolipoyllysine (R03174, EC 2.3.1.168). Catalysed by 2-oxoisovalerate dehydrogenase E2 component (dihydrolipoyl transacylase): TTHERM_00794540.
Lathosterol <=> 5alpha-Cholest-8-en-3beta-ol (R03353, EC 5.3.3.5). Catalysed by cholestenol Delta-isomerase: TTHERM_00600440.
(2S,3S)-3-Hydroxy-2-methylbutanoyl-CoA <=> 2-Methylacetoacetyl-CoA. (2S,3S)-3-Hydroxy-2-methylbutanoyl-CoA + NAD+ <=> 2-Methylacetoacetyl-CoA + NADH + H+ (R04203, EC 1.1.1.178, 1.1.1.35). Catalysed by 3-hydroxyacyl-CoA dehydrogenase / 3-hydroxy-2-methylbutyryl-CoA dehydrogenase: TTHERM_00085280, TTHERM_00085290, TTHERM_00085300, TTHERM_00085310.
(2S,3S)-3-Hydroxy-2-methylbutanoyl-CoA <=> 2-Methylbut-2-enoyl-CoA. (2S,3S)-3-Hydroxy-2-methylbutanoyl-CoA <=> 2-Methylbut-2-enoyl-CoA + H2O (R04204, EC 4.2.1.17). Catalysed by enoyl-CoA hydratase: TTHERM_00055990.
Lathosterol <=> 7-Dehydrocholesterol. Lathosterol + 2 Ferrocytochrome b5 + Oxygen + 2 H+ <=> 7-Dehydrocholesterol + 2 Ferricytochrome b5 + 2 H2O (R07215, EC 1.14.19.20). Catalysed by Delta7-sterol 5-desaturase: TTHERM_00446080, TTHERM_00758950, TTHERM_01194720.
alpha-D-Glucose <=> alpha-D-Glucose 6-phosphate. alpha-D-Glucose + ADP <=> alpha-D-Glucose 6-phosphate + AMP (R09085, EC 2.7.1.147). Catalysed by ADP-dependent glucokinase: TTHERM_00058840.
Very-long-chain (3R)-3-hydroxyacyl-CoA <=> Very-long-chain 3-oxoacyl-CoA. Very-long-chain (3R)-3-hydroxyacyl-CoA + NADP+ <=> Very-long-chain 3-oxoacyl-CoA + NADPH + H+ (R10826, EC 1.1.1.330). Catalysed by 17beta-estradiol 17-dehydrogenase / very-long-chain 3-oxoacyl-CoA reductase: TTHERM_000024129, TTHERM_00137730, TTHERM_00144850, TTHERM_00462940, TTHERM_00537330.
Very-long-chain (3R)-3-hydroxyacyl-CoA <=> Very-long-chain trans-2,3-dehydroacyl-CoA. Very-long-chain (3R)-3-hydroxyacyl-CoA <=> Very-long-chain trans-2,3-dehydroacyl-CoA + H2O (R10827, EC 4.2.1.134). Catalysed by very-long-chain (3R)-3-hydroxyacyl-CoA dehydratase: TTHERM_00538900.
Very-long-chain trans-2,3-dehydroacyl-CoA <=> Very-long-chain acyl-CoA. Very-long-chain acyl-CoA + NADP+ <=> Very-long-chain trans-2,3-dehydroacyl-CoA + NADPH + H+ (R10828, EC 1.3.1.93). Catalysed by very-long-chain enoyl-CoA reductase: TTHERM_00401940.
UDP-glucose <=> D-Glucose 1-phosphate. UTP + D-Glucose 1-phosphate <=> Diphosphate + UDP-glucose (R00289, EC 2.7.7.64). Catalysed by UDP-sugar pyrophosphorylase: TTHERM_00929520, TTHERM_00951720.
D-Fructose <=> D-Fructose 6-phosphate. ATP + D-Fructose <=> ADP + D-Fructose 6-phosphate (R00760, EC 2.7.1.4). Catalysed by fructokinase: TTHERM_00052020.
Sucrose <=> D-Fructose. Sucrose + H2O <=> D-Fructose + D-Glucose (R00801, EC 3.2.1.20). Catalysed by alpha-glucosidase: TTHERM_00013800, TTHERM_000181088, TTHERM_00220690, TTHERM_00463650; neutral alpha-glucosidase C: TTHERM_00464950.
UDP-glucose <=> alpha,alpha'-Trehalose 6-phosphate. UDP-glucose + alpha-D-Glucose 6-phosphate <=> UDP + alpha,alpha'-Trehalose 6-phosphate (R02737, EC 2.4.1.15). Catalysed by trehalose 6-phosphate synthase/phosphatase: TTHERM_00077390, TTHERM_00180940.
alpha,alpha'-Trehalose 6-phosphate <=> alpha,alpha-Trehalose. alpha,alpha'-Trehalose 6-phosphate + H2O <=> alpha,alpha-Trehalose + Orthophosphate (R02778, EC 3.1.3.12). Catalysed by trehalose 6-phosphate synthase/phosphatase: TTHERM_00077390, TTHERM_00180940.
(S)-3-Methyl-2-oxopentanoic acid + Enzyme N6-(lipoyl)lysine <=> [Dihydrolipoyllysine-residue (2-methylpropanoyl)transferase] S-(2-methylbutanoyl)dihydrolipoyllysine + CO2 (R04225, EC 1.2.4.4). Catalysed by 2-oxoisovalerate dehydrogenase E1 component subunit alpha: TTHERM_00325580; 2-oxoisovalerate dehydrogenase E1 component subunit beta: TTHERM_00704010.
Episterol + 2 Ferrocytochrome b5 + Oxygen + 2 H+ <=> 5,7,24(28)-Ergostatrienol + 2 Ferricytochrome b5 + 2 H2O (R07505). Catalysed by Delta7-sterol 5-desaturase: TTHERM_00446080, TTHERM_00758950, TTHERM_01194720.
Enzyme N6-(dihydrolipoyl)lysine + NAD+ <=> Enzyme N6-(lipoyl)lysine + NADH + H+ (R07618, EC 1.8.1.4). Catalysed by dihydrolipoyl dehydrogenase: TTHERM_00043870.

Other genes on the map:
TTHERM_00242040: class I glutamine amidotransferase domain protein [K22314; EC 3.4.19.16]

Modules complete in this genome:
Shikimate pathway, phosphoenolpyruvate + erythrose-4P => chorismate (M00022)
Glyoxylate cycle (M00012)

Related pathways:
Glycolysis / Gluconeogenesis; Citrate cycle (TCA cycle); Pentose phosphate pathway; Ascorbate and aldarate metabolism; Steroid biosynthesis; Ubiquinone and other terpenoid-quinone biosynthesis; Arginine biosynthesis; Purine metabolism; Alanine, aspartate and glutamate metabolism; Glycine, serine and threonine metabolism; Cysteine and methionine metabolism; Valine, leucine and isoleucine degradation; Valine, leucine and isoleucine biosynthesis; Histidine metabolism; Tryptophan metabolism; Phenylalanine, tyrosine and tryptophan biosynthesis; Phosphonate and phosphinate metabolism; Starch and sucrose metabolism; Glycerophospholipid metabolism; alpha-Linolenic acid metabolism; Glyoxylate and dicarboxylate metabolism; Butanoate metabolism; Riboflavin metabolism; Pantothenate and CoA biosynthesis; Porphyrin metabolism; Terpenoid backbone biosynthesis; Biosynthesis of various antibiotics; Biosynthesis of various plant secondary metabolites
